SRR9274719.asm1 (Gibbons-Lab/2021_microbiome_course_data): Nucleotide Metabolism
Organism: an organism or community that the file does not name
13 reactions and 11 genes.
The model file names no subsystems; reactions are grouped by the subsystem or pathway that their identifiers have in BiGG, VMH, KEGG or MetaCyc, so a group may be only a fragment of its pathway.

1. Adenylate kinase (Inorganic triphosphate) (ADK2), EC 2.7.4.3
   AMP + Inorganic triphosphate ⇌ ADP + Diphosphate  (cytosol)
   Genes: k141_12_86

2. Adenylate kinase (Inorganic triphosphate) (ADK2_1)
   AMP + Inorganic triphosphate ⇌ ADP + Diphosphate  (cytosol)
   Genes: k141_12_86

3. NCAIR synthetase and NCAIR mutase (AIRC4)
   5-amino-1-(5-phospho-D-ribosyl)imidazole + ATP + Bicarbonate → 5-amino-1-(5-phospho-D-ribosyl)imidazole-4-carboxylate + ADP + H+ + Phosphate  (cytosol)
   Genes: k141_38_129 and k141_38_130

4. Aspartate carbamoyltransferase (ASPCT_2)
   L-Aspartate + Carbamoyl phosphate → N-Carbamoyl-L-aspartate + H+ + Phosphate  (cytosol)
   Genes: k141_62_152

5. CMP deaminase (CMPDAi), EC 3.5.4.12
   CMP + H2O + H+ → Ammonium + UMP  (cytosol)
   Genes: k141_38_22

6. CTP synthase  NH3 (CTPS1), EC 6.3.4.2
   ATP + Ammonium + UTP → ADP + CTP + 2 H+ + Phosphate  (cytosol)
   Genes: k141_62_99

7. Dihydoorotic acid dehydrogenase NAD (DHORD6)
   (S)-Dihydroorotate + Nicotinamide adenine dinucleotide → H+ + Nicotinamide adenine dinucleotide - reduced + Orotate  (cytosol)
   Genes: k141_62_157

8. Deoxyuridine kinase (ATP:Deoxyuridine) (DURIK1_1)
   ATP + Deoxyuridine → ADP + DUMP + H+  (cytosol)

9. Glutamyl-tRNA synthetase (GLUTRS_3)
   ATP + L-Glutamate + TRNA (Glu) → AMP + L-Glutamyl-tRNA(Glu) + Diphosphate  (cytosol)
   Genes: k141_34_210

10. 5-Methylcytosine aminohydrolase (MCSNAH), EC 3.5.4.1
   5-Methylcytosine + H2O + H+ → Ammonium + Thymine  (cytosol)
   Genes: k141_51_10

11. NAD kinase dTTP (NADKd)
   DTTP + Nicotinamide adenine dinucleotide ⇌ DTDP + Nicotinamide adenine dinucleotide phosphate + H+  (cytosol)
   Genes: k141_41_133

12. Purine-nucleoside phosphorylase (Xanthosine) (PUNP7_1)
   Phosphate + Xanthosine ⇌ Alpha-D-Ribose 1-phosphate + Xanthine  (cytosol)

13. ITP cytidine 5'-phosphotransferase (UUPP)
   Cytidine + ITP → CMP + IDP + H+  (cytosol)
   Genes: k141_36_14